Pathway: Sulfur metabolism - Chryseobacterium sp.
KEGG pathway chra00920
Organism: Chryseobacterium sp. (Prokaryotes > Bacteria > Bacteroidota > Chryseobacterium)
Genes are placed on KEGG's reference pathway by orthology. The organism may not use every step.
Only part of this genome's gene assignments is listed here.
Class: Metabolism > Energy metabolism

Cysteine biosynthesis, serine => cysteine (module M00021, complete in this genome):
(1) L-Serine => O-Acetyl-L-serine. L-Serine + Acetyl-CoA <=> O-Acetyl-L-serine + CoA (R00586, EC 2.3.1.30). Catalysed by serine O-acetyltransferase: F7R58_05250.
(2) O-Acetyl-L-serine + Hydrogen sulfide => L-Cysteine. O-Acetyl-L-serine + Hydrogen sulfide <=> L-Cysteine + Acetate (R00897, EC 2.5.1.47). Catalysed by cysteine synthase: cysK (F7R58_05245).

Further reactions:
- 3'-Phosphoadenylyl sulfate => Adenylyl sulfate. 3'-Phosphoadenylyl sulfate + H2O <=> Adenylyl sulfate + Orthophosphate (R00508, EC 3.1.3.7). Catalysed by bifunctional oligoribonuclease and PAP phosphatase NrnA: F7R58_10980.

Modules complete in this genome:
- Cysteine biosynthesis, serine => cysteine (M00021)
